Sulfur metabolism in Shewanella amazonensis (strain ATCC BAA-1098 / SB2B)
Subsystem of Path2Models BMID000000140366, a genome-scale metabolic model of Shewanella amazonensis (strain ATCC BAA-1098 / SB2B). It holds 13 reactions and 21 genes.
The model assigns no subsystems; reactions are grouped by the KEGG pathway of their KEGG reaction, so a group may be only a fragment of its pathway. Arrows are two-way because the pipeline did not curate directions.

- acetate + L-cysteine zwitterion ⇌ O-acetyl-L-serine zwitterion + hydrogen sulfide in the intracellular. O3-acetyl-L-serine:hydrogen-sulfide 2-amino-2-carboxyethyltransferase (EC 2.5.1.47, 2.5.1.49, 2.5.1.65, 4.2.99.8), encoded by Sama_1508 or Sama_1824 or MetaCyc_GH0T_1556_MONOMER. KEGG R00897.
- CoA + O-acetyl-L-serine zwitterion ⇌ acetyl-CoA(4-) + L-serine in the intracellular. acetyl-CoA:L-serine O-acetyltransferase (EC 2.3.1.30), encoded by Sama_1291 or MetaCyc_GH0T_1339_MONOMER. KEGG R00586.
- O-succinyl-L-homoserinate(1-) + hydrogen sulfide ⇌ homocysteine zwitterion + succinate(2-) in the intracellular. O4-succinyl-L-homoserine:hydrogen sulfide S-(3-amino-3-carboxypropyl)transferase (EC 2.5.1.-, 2.5.1.48, 4.2.99.9), encoded by Sama_3171. KEGG R01288.
- 3 H2O + 3 NADP(+) + hydrogen sulfide ⇌ 3 H(+) + 3 NADPH + HSO(3)(-) in the intracellular. hydrogen-sulfide:NADP+ oxidoreductase (EC 1.8.1.2, 1.8.2.2), encoded by Sama_2838 or Sama_2839 or MetaCyc_GH0T_2954_MONOMER. KEGG R00858.
- H(+) + thioredoxin disulfide + adenosine 3',5'-bisphosphate + HSO(3)(-) ⇌ thioredoxin + 3'-phosphoadenosine-5'-phosphosulfate in the intracellular. adenosine 3',5'-bisphosphate,sulfite:oxidized-thioredoxin oxidoreductase (3'-phosphoadenosine-5'-phosphosulfate -forming) (EC 1.8.4.8), encoded by Sama_2837 or MetaCyc_GH0T_2954_MONOMER or MetaCyc_GH0T_2952_MONOMER. KEGG R02021.
- H(+) + 3'-phosphoadenosine-5'-phosphosulfate + ADP ⇌ adenosine 5'-phosphosulfate + ATP in the intracellular. ATP:adenylylsulfate 3'-phosphotransferase (EC 2.7.1.25), encoded by Sama_2888 or Sama_0184 or Sama_2232 or MetaCyc_GH0T_3003_MONOMER. KEGG R00509.
- H(+) + ATP + sulfate ⇌ diphosphate(3-) + adenosine 5'-phosphosulfate in the intracellular. ATP:sulfate adenylyltransferase (EC 2.7.7.4), encoded by Sama_2890 or Sama_2891 or MetaCyc_GH0T_3006_MONOMER or MetaCyc_GH0T_3005_MONOMER. KEGG R00529.
- H2O + 3'-phosphoadenosine-5'-phosphosulfate ⇌ adenosine 5'-phosphosulfate + phosphate in the intracellular. 3'-Phospho-5'-adenylyl sulfate 3'-phosphohydrolase (EC 3.1.3.7), encoded by Sama_0184 or Sama_2232 or Sama_2888. KEGG R00508.
- H(+) + sulfate + ADP ⇌ adenosine 5'-phosphosulfate + phosphate in the intracellular. ADP:sulfate adenylyltransferase (EC 2.7.7.5), encoded by Sama_2890 or Sama_2891. KEGG R00530.
- H2O + adenosine 5'-phosphosulfate ⇌ 2 H(+) + AMP + sulfate in the intracellular. Adenylylsulfate sulfohydrolase (EC 3.6.2.1), encoded by Sama_2890 or Sama_2891. KEGG R00531.
- 8 H(+) + 3 reduced ferredoxin + HSO(3)(-) ⇌ 3 oxidized ferredoxin + 3 H2O + hydrogen sulfide in the intracellular. Hydrogen-sulfide:ferredoxin oxidoreductase (EC 1.8.7.1), encoded by Sama_2838 or Sama_2839 or MetaCyc_GH0T_2954_MONOMER or MetaCyc_GH0T_2953_MONOMER. KEGG R00859.
- 3 H2O + hydrogen sulfide + an oxidized electron acceptor ⇌ 6 H(+) + AH2 + HSO(3)(-) in the intracellular. hydrogen-sulfide:acceptor oxidoreductase (EC 1.8.99.1), encoded by Sama_2838 or Sama_2839 or MetaCyc_GH0T_2954_MONOMER. KEGG R00861.
- CoA + O-succinyl-L-homoserinate(1-) ⇌ L-homoserine zwitterion + succinyl-CoA(5-) in the intracellular. Succinyl-CoA:L-homoserine O-succinyltransferase (EC 2.3.1.46), encoded by Sama_1374. KEGG R01777.